One subsystem of Generic genome-scale metabolic model of Homo sapiens (QuantitativeBiology/ai-hackathon-humangem), a genome-scale metabolic model of Homo sapiens: 155 reactions and 509 genes.

reaction | equation | compartment | EC | gene rule | PMID
8-peroxy-docosahexaenoate to DHA conversion | 8-peroxy-docosahexaenoate + H+ ⇌ DHA + O2- | cytosol | - | - | 10694406
7-peroxy-docosahexaenoate to DHA conversion | 7-peroxy-docosahexaenoate + H+ ⇌ DHA + O2- | cytosol | - | - | 10694406
11-peroxy-docosahexaenoate to DHA conversion | 11-peroxy-docosahexaenoate + H+ ⇌ DHA + O2- | cytosol | - | - | 10694406
14-peroxy-docosahexaenoate to DHA conversion | 14-peroxy-docosahexaenoate + H+ ⇌ DHA + O2- | cytosol | - | - | 10694406
16-peroxy-docosahexaenoate to DHA conversion | 16-peroxy-docosahexaenoate + H+ ⇌ DHA + O2- | cytosol | - | - | 10694406
17-peroxy-docosahexaenoate to DHA conversion | 17-peroxy-docosahexaenoate + H+ ⇌ DHA + O2- | cytosol | - | - | 10694406
DHA to 11-peroxy-docosahexaenoate conversion | 2 DHA + 3 O2 → 11-peroxy-docosahexaenoate + 4-hydroperoxy-H4-neuroprostane + H+ | cytosol | - | - | 12088281, 10694406
4-hydroperoxy-H4-neuroprostane to 4-hydroxy-D4-neuroprostane conversion | 4-hydroperoxy-H4-neuroprostane + 2 H+ ⇌ 4-hydroxy-D4-neuroprostane + H2O | cytosol | - | - | 12088281, 10694406
4-hydroperoxy-H4-neuroprostane to 4-hydroxy-E4-neuroprostane conversion | 4-hydroperoxy-H4-neuroprostane + 2 H+ ⇌ 4-hydroxy-E4-neuroprostane + H2O | cytosol | - | - | 12088281, 10694406
DHA to 11-peroxy-docosahexaenoate conversion | 2 DHA + 3 O2 → 11-peroxy-docosahexaenoate + 7-hydroperoxy-H4-neuroprostane + H+ | cytosol | - | - | 12088281, 10694406
7-hydroperoxy-H4-neuroprostane to 7-hydroxy-E4-neuroprostane conversion | 7-hydroperoxy-H4-neuroprostane + ascorbate ⇌ 7-hydroxy-E4-neuroprostane + dehydroascorbic acid + H2O | cytosol | - | - | 10694406, 12088281, 10694406, 12088281
7-hydroperoxy-H4-neuroprostane to 7-hydroxy-D4-neuroprostane conversion | 7-hydroperoxy-H4-neuroprostane + ascorbate ⇌ 7-hydroxy-D4-neuroprostane + dehydroascorbic acid + H2O | cytosol | - | - | 12088281, 10694406
10-hydroperoxy-H4-neuroprostane to 10-hydroxy-E4-neuroprostane conversion | 10-hydroperoxy-H4-neuroprostane + ascorbate ⇌ 10-hydroxy-E4-neuroprostane + dehydroascorbic acid + H2O | cytosol | - | - | 12088281, 10694406
10-hydroperoxy-H4-neuroprostane to 10-hydroxy-D4-neuroprostane conversion | 10-hydroperoxy-H4-neuroprostane + ascorbate ⇌ 10-hydroxy-D4-neuroprostane + dehydroascorbic acid + H2O | cytosol | - | - | 12088281, 10694406
11-hydroperoxy-H4-neuroprostane to 11-hydroxy-E4-neuroprostane conversion | 11-hydroperoxy-H4-neuroprostane + ascorbate ⇌ 11-hydroxy-E4-neuroprostane + dehydroascorbic acid + H2O | cytosol | - | - | 10694406, 12088281, 10694406, 12088281
11-hydroperoxy-H4-neuroprostane to 11-hydroxy-D4-neuroprostane conversion | 11-hydroperoxy-H4-neuroprostane + ascorbate ⇌ 11-hydroxy-D4-neuroprostane + dehydroascorbic acid + H2O | cytosol | - | - | 12088281, 10694406
13-hydroperoxy-H4-neuroprostane to 13-hydroxy-E4-neuroprostane conversion | 13-hydroperoxy-H4-neuroprostane + ascorbate ⇌ 13-hydroxy-E4-neuroprostane + dehydroascorbic acid + H2O | cytosol | - | - | 12088281, 10694406
14-hydroperoxy-H4-neuroprostane to 14-hydroxy-E4-neuroprostane conversion | 14-hydroperoxy-H4-neuroprostane + ascorbate ⇌ 14-hydroxy-E4-neuroprostane + dehydroascorbic acid + H2O | cytosol | - | - | 12088281, 10694406
14-hydroperoxy-H4-neuroprostane to 14-hydroxy-D4-neuroprostane conversion | 14-hydroperoxy-H4-neuroprostane + ascorbate ⇌ 14-hydroxy-D4-neuroprostane + dehydroascorbic acid + H2O | cytosol | - | - | 12088281, 10694406
20-hydroperoxy-H4-neuroprostane to 20-hydroxy-D4-neuroprostane conversion | 20-hydroperoxy-H4-neuroprostane + ascorbate ⇌ 20-hydroxy-D4-neuroprostane + dehydroascorbic acid + H2O | cytosol | - | - | 12088281, 10694406
20-hydroperoxy-H4-neuroprostane to 20-hydroxy-E4-neuroprostane conversion | 20-hydroperoxy-H4-neuroprostane + ascorbate ⇌ 20-hydroxy-E4-neuroprostane + dehydroascorbic acid + H2O | cytosol | - | - | 12088281, 10694406
[peptide]-glycine,ascorbate:oxygen oxidoreductase (2-hydroxylating) | dehydroascorbic acid + H2O + peptidylamidoglycolate ⇌ ascorbate + O2 + peptidylglycine | cytosol | 1.14.17.3 | PAM | -
10-peroxy-docosahexaenoate to 14-hydroperoxy-H4-neuroprostane conversion | 10-peroxy-docosahexaenoate + ascorbate + O2 → 14-hydroperoxy-H4-neuroprostane + monodehydroascorbate | cytosol | - | - | 12088281, 10694406
DHA to 10-hydroperoxy-H4-neuroprostane conversion | 2 DHA + 3 O2 → 10-hydroperoxy-H4-neuroprostane + 14-peroxy-docosahexaenoate + H+ | cytosol | - | - | 12088281, 10694406
DHA to 11-hydroperoxy-H4-neuroprostane conversion | 2 DHA + 3 O2 → 11-hydroperoxy-H4-neuroprostane + 7-peroxy-docosahexaenoate + H+ | cytosol | - | - | 12088281, 10694406
DHA to 13-hydroperoxy-H4-neuroprostane conversion | 2 DHA + 3 O2 → 13-hydroperoxy-H4-neuroprostane + 17-peroxy-docosahexaenoate + H+ | cytosol | - | - | 12088281, 10694406
13-hydroperoxy-H4-neuroprostane to 13-hydroxy-D4-neuroprostane conversion | 13-hydroperoxy-H4-neuroprostane + 2 H+ ⇌ 13-hydroxy-D4-neuroprostane + H2O | cytosol | - | - | 12088281, 10694406
DHA to 14-peroxy-docosahexaenoate conversion | 2 DHA + 3 O2 → 14-peroxy-docosahexaenoate + 17-hydroperoxy-H4-neuroprostane + H+ | cytosol | - | - | 12088281, 10694406
17-hydroperoxy-H4-neuroprostane to 17-hydroxy-E4-neuroprostane conversion | 17-hydroperoxy-H4-neuroprostane + 2 H+ ⇌ 17-hydroxy-E4-neuroprostane + H2O | cytosol | - | - | 12088281, 10694406
17-hydroperoxy-H4-neuroprostane to 17-hydroxy-D4-neuroprostane conversion | 17-hydroperoxy-H4-neuroprostane + 2 H+ ⇌ 17-hydroxy-D4-neuroprostane + H2O | cytosol | - | - | 12088281, 10694406
DHA to 16-peroxy-docosahexaenoate conversion | 2 DHA + 3 O2 → 16-peroxy-docosahexaenoate + 20-hydroperoxy-H4-neuroprostane + H+ | cytosol | - | - | 12088281, 10694406
cocaine benzoylhydrolase | cocaine + H2O → benzoate + ecgonine-methyl ester + H+ | cytosol | 3.1.1.1, 3.1.1.84, 3.1.1.56 | CES5A or CES3 or CES2 or CES1 | -
cocaine benzoylhydrolase | cocaine + H2O → benzoate + ecgonine-methyl ester + H+ | endoplasmic reticulum | 3.1.1.84 | CES2 | -
arylacetamide deacetylase (ecgonine-methyl ester) | ecgonine-methyl ester + H2O → ecgonine + H+ + methanol | endoplasmic reticulum | 3.1.1.3 | AADAC | -
Dextrin 6-alpha-D-glucanohydrolase | dextrin + H2O → dextrin(n-1) + glucose | cytosol | 3.2.1.3, 3.2.1.10 | SI or KANSL3 or MGAM | -
Isomaltose 6-alpha-D-glucanohydrolase | H2O + isomaltose → 2 glucose | extracellular | 3.2.1.10 | SI | 17194452
fructosamine 3 kinase (1-deoxy-1-(N6-lysino)-D-fructose) | 1-deoxy-1-(N6-lysino)-D-fructose + ATP ⇌ ADP + fructoselysine-3-phosphate + H+ | cytosol | 2.7.1.- | FN3K | 11016445, 11016445
fructoseglycine-ketone-3-phosphate to fructoseglycine conversion | ADP + fructoseglycine-ketone-3-phosphate + H+ ⇌ ATP + fructoseglycine | cytosol | 2.7.1.- | FN3KRP or FN3K or FGGY | 11016445, 11016445
neurolysin (neurotensin) | H2O + neurotensin → neurotensin 1-10 + neurotensin 11-13 | cytosol | 3.4.24.16 | NLN | 11284698, 9257187, 8869556
thimet oligopeptidase (dynorphin A-(1-8)) | dynorphin A-(1-8) + H2O → dynorphin A-(1-5) + dynorphin A-(6-8) | cytosol | 3.4.24.15 | THOP1 | 11284698, 8373360
L-iditol:NAD+ 2-oxidoreductase | H+ + L-sorbose + NADH ⇌ L-iditol + NAD+ | cytosol | 1.1.1.14 | SORD | 6870831
2',3'-Cyclic UMP 3'-nucleotidohydrolase | 2,3-cyclic-UMP + H2O → 3-UMP + H+ | cytosol | 3.1.4.37 | CNP | 12225906, 12225906, 12225906, 12225906
tripeptidyl peptidase (neuromedin B) | H2O + neuromedin B → neuromedin B(1-3) + neuromedin B(4-10) | cytosol | 3.4.14.9 | TPP1 | 12038963
carboxypeptidase A (neuromedin N) | H2O + neuromedin N → leucine + neuromedin N(1-4) | cytosol | 3.4.17.1, 3.4.17.15 | CPA1 or CPA2 or CPA5 or CPA3 or CPA6 | 1309362
catechol O-methyltransferase (hippurate) | hippurate + SAM → H+ + O-methylhippurate + SAH | cytosol | 2.1.1.6 | COMT or LRRC51 | 4436409
tissue kallikrein (somatostatin) | 2 H2O + somatostatin → alanine + glycine + somatostatin fragment 3-14 | cytosol | 3.4.21.35 | KLK1 or KLK2 | 9355730
thyrotropin releasing hormone degrading enzyme (TRH) | H2O + TRH → 5-oxoproline + histidyl-prolinamide | cytosol | 3.4.19.6 | TRHDE | 10491199
angiotensin I converting enzyme (N-acetyl-seryl-aspartyl-lysyl-proline) | H2O + N-acetyl-seryl-aspartyl-lysyl-proline → lysyl-proline + N-acetyl-seryl-aspartate | cytosol | 3.4.15.1 | ACE | 11244003
angiotensin I converting enzyme (beta-casomorphin) | beta-casomorphin + H2O → beta-casomorphin (1-6) + isoleucine | cytosol | 3.4.15.- | ACE2 | 10969042, 11815627
angiotensin I converting enzyme (neocasomorphin) | H2O + neocasomorphin → isoleucine + neocasomorphin (1-5) | cytosol | 3.4.15.- | ACE2 | 10969042, 11815627
angiotensin I converting enzyme (apelin-13) | apelin-13 + H2O → apelin-(1-12) + phenylalanine | cytosol | 3.4.15.- | ACE2 | 11815627, 10969042, 11384769
chymase (kinetensin) | 2 H2O + kinetensin → kinetensin 1-7 + leucine + phenylalanine | cytosol | 3.4.21.39 | CMA1 | 1800960
carboxypeptidase A (kinetensin) | H2O + kinetensin → kinetensin 1-8 + leucine | cytosol | 3.4.17.1, 3.4.17.15 | CPA1 or CPA2 or CPA5 or CPA3 or CPA6 | 1800960
tryptase (kinetensin) | 2 H2O + kinetensin → kinetensin 1-3 + kinetensin 4-8 + leucine | extracellular | 3.4.21.59 | TPSD1 or TPSAB1 or TPSB2 | 1800960
P1,P4-bis(5'-guanosyl)-tetraphosphate guanylylhydrolase | H2O + P1,P4-bis(5-guanosyl)-tetraphosphate → GMP + GTP + 2 H+ | cytosol | 3.6.1.17 | NUDT2 | -
[1,4-(N-Acetyl-beta-D-glucosaminyl)]n glycanohydrolase | chitin + H2O → chitin(n-1) + N-acetylglucosamine | cytosol | 3.2.1.14 | MANSC1 or CHIT1 or CHIA | -
N-acetylglucosamine-1-phosphodiester alpha-N-acetylglucosaminidase | glycoprotein-N-acetyl-D-glucosaminyl-phospho-D-mannose + H2O ⇌ glycoprotein-phospho-D-mannose + N-acetylglucosamine | cytosol | 3.1.4.45 | NAGPA | -
NAD+:poly(adenosine diphosphate D-ribose)ADP-D-ribosyltransferase | (ADP-D-ribosyl)n+1-acceptor + NAD+ ⇌ (ADP-D-ribosyl)n-acceptor + H+ + nicotinamide | cytosol | 2.4.2.30 | (TNKS2 and TNKS) or PARP3 or PARP12 or PARP4 or ZC3HAV1 or PARP11 or PARP2 or PARP6 or PARP9 or PARP16 or PARP1 or PARP8 or TIPARP or PARP14 or PARP15 or PARP10 | -
Ubiquitin-C-terminal-thiolester hydrolase | H2O + ubiquitin C terminal thiolester → H+ + thiol + ubiquitin | cytosol | 3.4.19.12 | USP2 or USP28 or USP36 or USP13 or OTUD5 or USP33 or CYLD or USP40 or USP48 or USP14 or USP11 or USP10 or USP31 or USP42 or USP46 or USP5 or USP4 or USP9Y or USP34 or USP35 or USP45 or STAMBP or USP22 or USP9X or USP6 or USP29 or USP26 or USP30 or USP15 or USP37 or USP44 or USP20 or STAMBPL1 or USP8 or USP3 or USP21 or USP12 or USP43 or USP25 or USP16 or USP41P or USP24 or USP1 or USP49 or USP38 or USP47 or USP32 or USP19 or USP18 or USP7 or USP17L2 or USP17L5 or USP17L30 or USP17L26 or USP17L25 or USP17L28 or USP17L29 or USP17L24 or USP17L27 or USP51 or USP17L22 or USP27X | -
E2 ubiquitin-conjugating enzyme ([protein]-L-lysine) | [protein]-L-lysine + ATP + ubiquitin → [protein]-N-ubiquityllysine + AMP + PPi | cytosol | 2.3.2.23, 2.3.2.27, 6.2.1.45 | (RNF40 and RNF20) or (UBA2 and SAE1) or (RNF2 and RING1) or HECW1 or MYCBP2 or MYLIP or UBE3C or RNF216 or UBR7 or RNF14 or UBR2 or UBA6 or RNF19A or NEDD4L or NEDD4 or RNF126 or RAD18 or HLTF or UBE2D1 or CHFR or MKRN2 or UBE2T or UBE2A or UBE2K or ITCH or UBE2D4 or CNOT4 or RNF13 or HACE1 or HUWE1 or BRAP or MUL1 or RNF31 or HECTD1 or MARCHF2 or CDC34 or CCNB1IP1 or RNF125 or MIB1 or MID1 or MGRN1 or STUB1 or UBE2I or HERC1 or UBE2W or UBR5 or CBLL1 or UBE2R2 or NEURL1 or UBE2S or RNF167 or SMURF2 or UBE2D3 or UBE4A or CBL or RNF8 or RNF130 or UBE3A or CBLB or FANCL or BIRC6 or RNF19B or RNF146 or UBE2B or TRIM32 or RBBP6 or WWP1 or HECTD3 or UBR4 or HERC2 or UBE2M or UBE4B or UBA1 or UBE2D2 or TRAF7 or TRIM5 or UBE2G1 or RNF128 or MKRN1 or RNF138 or MDM2 or MARCHF7 or RNF144B or BARD1 or HECW2 or HERC3 or RNF185 or MARCHF9 or UBE2Q2 or CBLC or COP1 or UBR3 or MARCHF4 or UBA3 or MARCHF1 or MARCHF6 or RNF217 or SHPRH or UHRF2 or LRSAM1 or HERC4 or UBE3B or RNF144A or TRIP12 or TRIM11 or SH3RF1 or SH3RF2 or UBE2L6 or TRIM63 or UBE2Z or UBR1 or AMFR or UBE2J2 or UBE2Q1 or SYVN1 or ZSWIM2 or RNF149 or RNF25 or RCHY1 or RNF123 or RNF180 or HECTD2 or MARCHF8 or RAG1 or RNF187 or RFWD3 or UBE2E3 or UBE2E1 or RNF139 or SH3RF3 or MARCHF10 or MARCHF3 or UBE2C or CBLL2 or UBE2O or RNF152 or UBE2U or UBE2N or MKRN3 or ZNRF2 or RNF182 or PJA1 or SIAH2 or RNF41 or UBA7 or UBE2E2 or TTC3 or MARCHF11 or UBE2F or UBE2G2 or PRKN or UBE2L3 or ZNRF1 or UBE2H or NHLRC1 or RNF133 or SIAH1 or TRIM33 or MIB2 or TOPORS or MARCHF5 or WWP2 or SMURF1 or UBE2J1 or DZIP3 or PJA2 or RNF5 or NEURL1B or UBE2QL1 or RNF103 or RNF115 or UHRF1 | -
Peptidylproline cis-trans-isomerase | peptidylproline-(omega=0) ⇌ peptidylproline-(omega=180) | cytosol | 5.2.1.8 | (PPIE and PPWD1 and PPIL1 and PPIL3) or FKBP4 or FKBP6 or FKBP7 or FKBP1A or FKBP5 or PPIL2 or FKBP3 or PIN4 or FKBP8 or FKBP14 or PPIF or NKTR or FKBP1B or FKBP9 or PIN1 or PPIL4 or FKBP11 or PPIG or FKBP10 or CWC27 or PPIB or PPIC or PPID or PPIH or FKBP2 or PPIA or PPIAL4G or PPIAL4A or PPIAL4C or PPIAL4E | -
Acetyl-CoA:histone acetyltransferase | CoA + H+ + histone-N6-acetyl-L-lysine ⇌ acetyl-CoA + histone-L-lysine | cytosol | 2.3.1.48 | (CREBBP and NCOA3) or KAT6A or NCOA1 or EP300 or KAT8 or KAT2A or KAT2B or GTF3C4 or HAT1 or CDY2B or CLOCK or KAT7 or KAT6B or CDY1 or CDY1B or KAT5 or CDY2A | -
Acetyl-CoA:arylamine N-acetyltransferase | acetanilide + CoA ⇌ acetyl-CoA + aniline | cytosol | 2.3.1.5 | NAT2 or NAT1 | -
Protein-glutamine:amine gamma-glutamyltransferase | [protein]-L-glutamine + alkylamine → [protein]-N5-alkylglutamine + NH4+ | cytosol | 2.3.2.13 | TGM1 or TGM5 or F13A1 or TGM3 or F13B or TGM7 or TGM4 or TGM6 or TGM2 | -
P1,P3-bis(5'-adenosyl)-triphosphate adenylohydrolase | apppA + H2O → ADP + AMP + 2 H+ | cytosol | 3.6.1.29 | FHIT | -
S-palmitoylprotein hydrolase | H2O + S-palmitoylprotein → [protein]-L-cysteine + H+ + palmitate | cytosol | 3.1.2.22 | PPT1 or EGFL8 | -
DNA-6-O-methylguanine:protein-L-cysteine S-methyltransferase | [protein]-L-cysteine + DNA containing 6-O-methylguanine → [protein]-S-methyl-L-cysteine + DNA containing guanine | cytosol | 2.1.1.63 | MGMT | 34982531
S-Adenosyl-L-methionine:protein-L-isoaspartate O-methyltransferase | [protein]-L-isoaspartate-methyl ester + H+ + SAH ⇌ [protein]-L-isoaspartate + SAM | cytosol | 2.1.1.77 | PCMT1 | -
NADPH:ferricytochrome oxidoreductase | 2 ferrocytochrome C + H+ + NADP+ ⇌ 2 ferricytochrome C + NADPH | cytosol | 1.6.2.4 | POR | -
prolyl endopeptidase (oxytocin) | H2O + oxytocin → glycinamide + H+ + oxytocin 1-8 | cytosol | 3.4.21.26 | PREP | -
ATP:rhodopsin phosphotransferase | ATP + rhodopsin → ADP + phosphorhodopsin | cytosol | 2.7.11.14 | GRK7 or GRK1 | -
S-Adenosyl-L-methionine:thiopurine S-methyltransferase | 6-methylmercaptopurine + H+ + SAH ⇌ SAM + thiopurine | cytosol | 2.1.1.67 | TPMT | -
alpha-tubulin:L-tyrosine ligase (ADP-forming) | ADP + alpha tubulin + H+ + Pi ⇌ ATP + detyrosinated alpha-tubulin + tyrosine | cytosol | 6.3.2.25 | TTL or BRPF1 | -
Polynucleotide 3'-phosphohydrolase | 3-phosphopolynucleotide + H2O → Pi + polynucleotide | cytosol | 3.1.3.32 | PNKP | -
5'-Phosphopolynucleotide 5'-phosphohydrolase | 5-phosphopolynucleotide + H2O → Pi + polynucleotide | cytosol | 3.1.3.33 | RNGTT | -
GTP:mRNA guanylyltransferase | (5)ppPur-mRNA + GTP → G(5)pppR-RNA + PPi | cytosol | 2.7.7.50 | RNGTT | -
S-adenosyl-L-methionine:mRNA (guanine-N7-)-methyltransferase | G(5)pppR-RNA + SAM ⇌ m7G(5')pppR-RNA + SAH | cytosol | 2.1.1.56 | RNMT | -
cap methyltransferase (m7G(5')pppRm-RNA (mRNA...) | H+ + m7G(5')pppRm-RNA (mRNA containing a 2'-O-methylpurine cap) + SAH ⇌ m7G(5')pppR-RNA + SAM | cytosol | 2.1.1.57 | CMTR1 | -
S-Adenosyl-L-methionine:mRNA (2'-O-methyladenosine-N6-)-methyltransferase | H+ + m7G(5')pppm6Am (mRNA containing an N6,2'-O-dimethyladenosine cap) + SAH ⇌ m7G(5')pppAm + SAM | cytosol | 2.1.1.62 | METTL3 | -
Tetradecanoyl-CoA:glycylpeptide N-tetradecanoyltransferase | CoA + N-tetradecanoylglycylpeptide ⇌ glycylpeptide + myristoyl-CoA | cytosol | 2.3.1.97 | NMT1 or NMT2 | -
Nomega,Nomega'-dimethyl-L-arginine dimethylamidohydrolase | H2O + NG,NG-dimethyl-L-arginine → citrulline + dimethylamine | cytosol | 3.5.3.18 | DDAH1 | -
N,N,N-trimethylamine,NADPH:oxygen oxidoreductase (N-oxide-forming) | NADPH + O2 + trimethylamine → H2O + NADP+ + trimethylamine-N-oxide | cytosol | 1.14.13.8 | FMO3 or FMO1 or FMO4 or FMO2 or FMO5 | -
N-Acyl-O-acetylneuraminate O-acetylesterase | H2O + N-acetyl-O-acetylneuraminate → acetate + N-acetylneuraminate | cytosol | 3.1.1.53 | SIAE | -
tRNA-guanosine34:queuine tRNA-D-ribosyltransferase | guanine + tRNA-queuine ⇌ queuine + tRNA-guanine | cytosol | 2.4.2.29 | QTRT2 or QTRT1 | -
S-Adenosyl-L-methionine:tRNA guanine N2-methyltransferase | H+ + SAH + tRNA containing N2-methylguanine ⇌ SAM + tRNA-guanine | cytosol | 2.1.1.214, 2.1.1.215, 2.1.1.216 | TRMT11 or TRMT1 | -
S-Adenosyl-L-methionine:tRNA guanine N7-methyltransferase | SAH + tRNA containing N7-methylguanine ⇌ SAM + tRNA-guanine | cytosol | 2.1.1.33 | METTL1 | -
S-adenosyl-L-methionine:tRNA 5-methylaminomethyl-2-thiouridine methyltransferase | H+ + SAH + tRNA containing 5-methylaminomethyl-2-thiouridylate ⇌ SAM + tRNA containing 5-aminomethyl-2-thiouridine | cytosol | 2.8.1.- | TRMU | -
Aminoacyl-tRNA aminoacylhydrolase | H2O + N-substituted aminoacyl tRNA → N-substituted amino acid + tRNA | cytosol | 3.1.1.29 | PTRH2 or MRPL58 or PTRH1 | -
delta2-isopentenyl-diphosphate:tRNA isopentenyltransferase | dimethylallyl-PP + tRNA → PPi + tRNA containing 6-isopentenyladenosine | cytosol | 2.5.1.75 | TRIT1 | -
tRNA-uridine uracilmutase | tRNA-pseudouridine ⇌ tRNA-uridine | cytosol | 5.4.99.12 | PUS1 | -
arsenite methyltransferase (arsenite) | arsenite + SAM ⇌ H+ + methylarsonate + SAH | cytosol | 2.1.1.137 | AS3MT | -
ATP:beta-adrenergic-receptor phosphotransferase | [beta-adrenergic-receptor] + ATP + H+ → ADP + phospho-[beta adrenergic receptor] | cytosol | 2.7.11.15 | GRK3 or GRK2 | -
N-Acetylmuramoyl-Ala amidohydrolase | H2O + N-acetylmuramoyl-ala → alanine + N-acetylmuramate | cytosol | 3.5.1.28 | PGLYRP1 or PGLYRP3 or PGLYRP2 or PGLYRP4 | -
N4-(beta-N-Acetyl-D-glucosaminyl)-L-asparagine amidohydrolase | H2O + N4-(acetyl-beta-D-glucosaminyl)asparagine → aspartate + H+ + N-acetyl-beta-D-glucosaminylamine | cytosol | 3.5.1.26 | AGA | -
N-linked-glycopeptide-(N-acetyl-beta-D-glucosaminyl)-L-asparagine amidohydrolase | 4-N-(n-acetyl-D-glucosaminyl)-protein + H2O → N-acetyl-beta-D-glucosaminylamine + peptide-L-aspartate | cytosol | 3.5.1.52 | NGLY1 | -
Peptide-L-aspartate,2-oxoglutarate:oxygen oxidoreductase (3-hydroxylating) | AKG + O2 + peptide-L-aspartate → CO2 + peptide-3-hydroxy-L-aspartate + succinate | cytosol | 1.14.11.16 | HIF1AN or ASPH | -
Indole-3-acetamide amidohydrolase | (indol-3-yl)acetamide + H2O → H+ + indoleacetate + NH3 | cytosol | 3.5.1.4 | FAAH2 | -
ATP:[3-methyl-2-oxobutanoate dehydrogenase (lipoamide)] phosphotransferase | 3-methyl-2-oxobutanoate-dehydrogenase-phosphate + ADP ⇌ 3-methyl-2-oxobutanoate-dehydrogenase + ATP + H+ | cytosol | 2.7.11.4 | BCKDK | -
sn-Glycero-3-phospho-1-inositol inositolphosphohydrolase | H2O + sn-glycero-3-phospho-1-inositol → glycerol + H+ + inositol-1-phosphate | cytosol | 3.1.4.43 | GDPD2 or ANXA3 | -
1-(sn-glycero-3-phospho)-1D-myo-inositol glycerophosphohydrolase | H2O + sn-glycero-3-phospho-1-inositol → H+ + inositol + sn-glycerol-3-phosphate | cytosol | 3.1.4.44 | GDE1 | -
NADH:(quinone-acceptor) oxidoreductase | H+ + NADH + vitamin K ⇌ NAD+ + reduced vitamin K | cytosol | 1.6.5.2, 1.10.5.1 | NQO2 or NQO1 | -
L-arginyl-tRNA(Arg):protein arginyltransferase | H+ + L-arginyl-protein + tRNA(arg) ⇌ [protein] + L-arginyl-tRNA(arg) | cytosol | 2.3.2.8 | ATE1 | -
L-Glutaminyl-peptide gamma-gluramyltransferase (cyclizing) | L-glutaminyl-peptide → 5-oxoprolyl-peptide + NH3 | cytosol | 2.3.2.5 | QPCT | -
methionine sulfoxide reductase A (oxidized thioredoxin) | H2O + oxidized thioredoxin + peptide-L-methionine ⇌ peptide-L-methionine-(S)-S-oxide + thioredoxin | cytosol | 1.8.4.11 | MSRA | -
protein-L-lysine:oxygen 6-oxidoreductase (deaminating) | H2O + O2 + peptidyl-L-lysyl-peptide → H2O2 + NH4+ + peptidyl-allysyl-peptide | cytosol | 1.4.3.13 | LOX or LOXL2 | -
RNA-3'-phosphate:RNA ligase (cyclizing, AMP-forming) | ATP + RNA-3-terminal-phosphate → AMP + PPi + RNA-terminal-2,3-cyclic-phosphate | cytosol | 6.5.1.4 | RTCA | -
N-acetylglucosamine-1-phosphate transferase subunits alpha and beta | lysosomal-enzyme-D-mannose + UDP-N-acetylglucosamine ⇌ lysosomal-enzyme-N-acetyl-D-glucosaminyl-phospho-D-mannose + UMP | cytosol | 2.7.8.17 | GNPTAB | -
diphthamide biosynthesis (peptide-2-[3-carboxy-3...) | H+ + peptide-2-[3-carboxy-3-(methylammonio)propyl]-L-histidine + SAH ⇌ peptide-2-(3-carboxy-3-aminopropyl)-L-histidine + SAM | cytosol | 2.1.1.98 | DPH5 | -
5-methyltetrahydrofolate-homocysteine methyltransferase reductase | 2 [methionine synthase]-cob(II)alamin + NADPH + 2 SAM ⇌ 2 [methionine synthase]-methylcob(I)alamin + H+ + NADP+ + 2 SAH | cytosol | 1.16.1.8 | MTRR | -
Formyl-L-methionyl peptide amidohydrolase | formyl-L-methionyl-peptide + H2O → formate + H+ + methionyl-peptide | cytosol | 3.5.1.88 | PDF | -
diphospho-myo-inositol-polyphosphate diphosphohydrolase | diphospho-myo-inositol-polyphosphate + H2O → H+ + myo-inositol-polyphosphate + Pi | cytosol | 3.6.1.52 | NUDT10 or NUDT4 or NUDT11 or NUDT3 | -
acyloxyacyl hydrolase | 3-(acyloxy)acyl group of bacterial toxin + 2 H2O → 3-hydroxyacyl group of bacterial toxin + 2 H+ + 2 fatty acid pool | cytosol | 3.1.1.77 | AOAH | -
beta-D-Glucosyl-2-coumarinate glucohydrolase | cis-beta-D-glucosyl-2-hydroxycinnamate + H2O → cis-2-hydroxycinnamate + glucose + H+ | cytosol | 3.2.1.21 | GBA3 | -
beta-galactosidase (lactose-6-phosphate) | H2O + lactose-6-phosphate → lactose + Pi | extracellular | 3.2.1.23 | LCT and GLB1L and GLB1 and TMPPE | 3109378
N-acetyl-L-glutamate-5-semialdehyde:NADP+ 5-oxidoreductase (phosphrylating) | H+ + N-acetyl-L-glutamate-5-phosphate + NADPH → N-acetyl-L-glutamate 5-semialdehyde + NADP+ + Pi | mitochondria | 1.2.1.41 | ALDH18A1 | -
2-phosphoglycolate phosphohydrolase | 2-phosphoglycolate + H2O → glycolate + Pi | cytosol | 3.1.3.18 | PGP | -
CTP:choline-phosphate cytidylyltransferase | CTP + H+ + N-trimethyl-2-aminoethylphosphonate → CMP-N-trimethyl-2-aminoethylphosphonate + PPi | cytosol | 2.7.7.15 | PCYT1B or PCYT1A | -
CTP:ethanolamine-phosphate cytidylyltransferase | 2-aminoethylphosphonate + CTP + H+ → CMP-2-aminoethylphosphonate + PPi | cytosol | 2.7.7.14 | PCYT2 | -
retinyl-palmitate palmitohydrolase | H2O + retinyl palmitate → H+ + palmitate + retinol | extracellular | - | CLPS | 10769148, 8017323
primary-amine oxidase (N-methylputrescine) | N-methylputrescine + O2 → 1-methylpyrrolinium + H+ + H2O2 + NH3 | cytosol | 1.4.3.21, 1.4.3.22 | AOC1 or AOC3 or AOC2 | -
Aldehyde:NAD+ oxidoreductase | H2O + NAD+ + perillyl aldehyde → 2 H+ + NADH + perillic acid | cytosol | 1.2.1.3 | ALDH3A2 or ALDH2 or ALDH1B1 or ALDH9A1 or ALDH7A1 | -
Aldehyde:NAD+ oxidoreductase | H2O + NAD+ + perillyl aldehyde → 2 H+ + NADH + perillic acid | mitochondria | 1.2.1.4, 1.2.1.5 | ALDH2 or ALDH1B1 or ALDH7A1 | -
trans-2-Methyl-5-isopropylhexa-2,5-dienoyl-CoA hydro-lyase | H2O + trans-2-methyl-5-isopropylhexa-2,5-dienoyl-CoA → 3-hydroxy-2,6-dimethyl-5-methylene-heptanoyl-CoA | mitochondria | 4.2.1.18 | AUH | -
trans-2-Methyl-5-isopropylhexa-2,5-dienoyl-CoA hydro-lyase | H2O + trans-2-methyl-5-isopropylhexa-2,5-dienoyl-CoA → 3-hydroxy-2,6-dimethyl-5-methylene-heptanoyl-CoA | peroxisome | 5.3.3.-, 5.3.3.8 | ECH1 or EHHADH | -
3-hydroxy-2,6-dimethyl-5-methylene-heptanoyl-CoA hydro-lyase | cis-2-methyl-5-isopropylhexa-2,5-dienoyl-CoA + H2O → 3-hydroxy-2,6-dimethyl-5-methylene-heptanoyl-CoA | mitochondria | 4.2.1.18 | AUH | -
3-hydroxy-2,6-dimethyl-5-methylene-heptanoyl-CoA hydro-lyase | cis-2-methyl-5-isopropylhexa-2,5-dienoyl-CoA + H2O → 3-hydroxy-2,6-dimethyl-5-methylene-heptanoyl-CoA | peroxisome | 4.2.1.17 | ECH1 or EHHADH | -
P1,P4-bis(5'-adenosyl)-tetraphosphate adenylohydrolase | H2O + P1,P4-bis(5-adenosyl)-tetraphosphate → AMP + ATP + 2 H+ | cytosol | 3.6.1.17 | NUDT2 | -
(5-glutamyl)-peptide:amino-acid 5-glutamyltransferase | gamma-glutamyl-beta-cyanoalanine + H2O → glutamate + H+ + L-3-cyanoalanine | extracellular | 2.3.2.2 | GGT5 or GGT1 or GGTLC2 or GGT7 or GGT6 or GGTLC3 | 1968061
gamma-glutamyl-beta-aminopropiononitrile amidohydrolase | glutamate + 2 H+ + L-3-cyanoalanine → CO2 + gamma-glutamyl-3-aminopropiononitrile + H2O | extracellular | 2.3.2.2 | GGT5 or GGT1 or GGTLC2 or GGT7 or GGT6 or GGTLC3 | 1968061
glucuronosyltransferase (4-hydroxy-all-trans-retinyl-acetate) | 4-hydroxy-all-trans-retinyl-acetate + UDP-glucuronate → H+ + rac-4-hydroxy-4-O-(beta-D-glucuronide)-all-trans-retinyl-acetate + UDP | cytosol | 2.4.1.17 | UGT2B10 or UGT2A3 or UGT2B28 or UGT3A1 or UGT2B4 or UGT1A6 or UGT3A2 or UGT2B7 or UGT2A1 or UGT2B15 or UGT2B17 or UGT2B11 or UGT1A5 or UGT1A9 or UGT1A1 or UGT1A8 or UGT1A10 or UGT1A3 or UGT1A7 or UGT1A4 | 10702251
glucuronosyltransferase (4-hydroxy-all-trans-retinyl-acetate) | 4-hydroxy-all-trans-retinyl-acetate + UDP-glucuronate → H+ + rac-4-hydroxy-4-O-(beta-D-glucuronide)-all-trans-retinyl-acetate + UDP | endoplasmic reticulum | 2.4.1.17 | UGT2B10 or UGT2A3 or UGT2B28 or UGT3A1 or UGT2B4 or UGT1A6 or UGT3A2 or UGT2B7 or UGT2A1 or UGT2B15 or UGT2B17 or UGT2B11 or UGT1A5 or UGT1A9 or UGT1A1 or UGT1A8 or UGT1A10 or UGT1A3 or UGT1A7 or UGT1A4 | 10702251
5-methyltetrahydrofolate-homocysteine methyltransferase | 5-methyltetrahydropteroyltri-L-glutamate + selenohomocysteine → selenomethionine + tetrahydropteroyltri-L-glutamate | cytosol | 2.1.1.13 | MTR | -
Formation of Alanylalanine | ATP + 2 D-alanine → ADP + H+ + Pi + D-alanyl-D-alanine | cytosol | 6.3.2.4 | - | -
GTP:5-hydroxy-L-lysine O-phosphotransferase | GTP + L-hydroxylysine ⇌ GDP + 5-Phosphonooxy-L-lysine | cytosol | 2.7.1.81 | HYKK | -
(5R)-5-phosphooxy-L-lysine phosphate-lyase (deaminating | H2O + 5-Phosphonooxy-L-lysine → 2-aminoadipate 6-semialdehyde + H+ + NH3 + Pi | cytosol | 4.2.3.134 | PHYKPL | -
glutathione:insulin oxidoreductase | 2 GSH + insulin-(SS) → GSSG + Insulin-(SH)2 | cytosol | 5.3.4.1 | PDIA5 or PDIA6 or PDIA4 or TMX3 or PDIA3 or P4HB | -
MAR20009 | H+ + NADH + 1,4-benzoquinone → NAD+ + hydroquinone | nucleus | 1.1.1.328, 1.11.1.1, 1.6.5.2 | ADH4 | -
MAR20010 | H+ + NADH + 1,4-benzoquinone → NAD+ + hydroquinone | cytosol | 1.1.1.328, 1.11.1.1, 1.6.5.2 | ADH4 | -
MAR20013 | AKG + (S)-3-hydroxybutanoate → acetoacetate + (R)-2-hydroxyglutarate | mitochondria | 1.1.99.24 | ADHFE1 | -
MAR20044 | hydroxymethylglutathione + NADP+ → formylglutathione + H+ + NADPH | cytosol | 1.1.1.284 | ADH5 | -
MAR20099 | H2O + 2-O-acetyl-ADP-D-ribose → acetate + ADP-ribose + H+ | nucleus | 3.1.1.106 | MACROD2 or MACROD1 or OARD1 | -
MAR20100 | H2O + alpha-NAD(+) → ADP-ribose + H+ + nicotinamide | nucleus | 3.1.1.106 | MACROD2 or MACROD1 or OARD1 | -
MAR20101 | H2O + 3-O-acetyl-ADP-D-ribose → acetate + ADP-ribose + H+ | nucleus | 3.1.1.106 | MACROD1 | -
MAR20102 | 2-Trans,6-Trans,10-Trans-Geranylgeranyl Diphosphate + menadiol → PPi + menaquinol-4 | cytosol | - | UBIAD1 | -
MAR20103 | 2-Trans,6-Trans,10-Trans-Geranylgeranyl Diphosphate + menadiol → PPi + menaquinol-4 | endoplasmic reticulum | - | UBIAD1 | -
MAR20104 | 2-Trans,6-Trans,10-Trans-Geranylgeranyl Diphosphate + menadiol → PPi + menaquinol-4 | Golgi apparatus | - | UBIAD1 | -
MAR20105 | 2-Trans,6-Trans,10-Trans-Geranylgeranyl Diphosphate + menadiol → PPi + menaquinol-4 | nucleus | - | UBIAD1 | -
ATP:phosphorylase-b phosphotransferase | 2 [phosphorylase B] + 4 ATP → [phosphorylase A] + 4 ADP | cytosol | 2.7.11.19 | (PHKA1 and PHKB and PHKG1) or PHKA2 or CALM2 or PHKG2 or CALM3 or CALM1 | -
[Phosphorylase a] phosphohydrolase | [phosphorylase A] + 4 H2O → 2 [phosphorylase B] + 4 H+ + 4 Pi | cytosol | 3.1.3.17 | - | -
ATP:myosin-light-chain O-phosphotransferase | MAM00190c + ATP → [myosin light chain]-phosphate + ADP | cytosol | 2.7.11.18 | MYLK or MYLK2 or MYLK3 or MYLK4 | -
[Myosin-light-chain]-phosphate phosphohydrolase | [myosin light chain]-phosphate + H2O → MAM00190c + H+ + Pi | cytosol | 3.1.3.53 | - | -
[Pyruvate dehydrogenase (lipoamide)]-phosphate phosphohydrolase | [pyruvate dehydrogenase (acetyl transferring)]-phosphate + H2O → [pyruvate dehydrogenase (acetyl transferring)] + Pi | cytosol | 3.1.3.43 | PDP1 or PDP2 | -
ATP:[pyruvate dehydrogenase (lipoamide)] phosphotransferase | [pyruvate dehydrogenase (acetyl transferring)] + ATP → [pyruvate dehydrogenase (acetyl transferring)]-phosphate + ADP + H+ | cytosol | 2.7.11.2 | PDK4 or PDK2 or PDK3 or PDK1 | -
Vitamin K:oxidized-dithiothreitol oxidoreductase | H2O + oxidized dithiothreitol + vitamin K → dithiothreitol + vitamin K epoxide | cytosol | 1.17.4.4 | VKORC1 | -
selenocysteine lyase (dithiothreitol) | dithiothreitol + selenocysteine → alanine + H+ + oxidized dithiothreitol + selenide | cytosol | 4.4.1.16 | SCLY | -

Subsystem: Isolated